Path2Models BMID000000141790: Reactions with no subsystem (part 2 of 3)
Organism: Halomicrobium mukohataei (strain ATCC 700874 / DSM 12286 / JCM 9738 / NCIMB 13541)
390 reactions and 402 genes.

reaction | equation | compartment | EC | gene rule | PMID
MNXR59494_i: donor:hydrogen-peroxide oxidoreductase | 2 H2O + an oxidized electron acceptor <-> hydrogen peroxide + AH2 | intracellular | 1.11.1.16, 1.11.1.21, 1.11.1.7 | MetaCyc_GCKD_759_MONOMER | -
MNXR63676_i | AH2 + benzoylsuccinyl-CoA <-> 2-carboxymethyl-3-hydroxyphenylpropionyl-CoA + an oxidized electron acceptor | intracellular | - | MetaCyc_GCKD_2107_MONOMER or MetaCyc_GCKD_2732_MONOMER | -
MNXR56597_i: (R)-2-hydroxy-acid:acceptor 2-oxidoreductase | pyruvate + AH2 <-> (R)-lactate + an oxidized electron acceptor | intracellular | 1.1.99.6 | MetaCyc_GCKD_201_MONOMER or MetaCyc_GCKD_2609_MONOMER | -
MNXR61920_i | 2 H(+) + 2 a reduced c-type cytochrome + pyruvate <-> 2 ferricytochrome c + (R)-lactate | intracellular | 1.1.2.4 | MetaCyc_GCKD_2595_MONOMER | -
MNXR62050_i | H2O + 2 ferricytochrome c + dinitrogen oxide <-> 2 H(+) + 2 a reduced c-type cytochrome + 2 nitric oxide | intracellular | 1.7.2.5 | MetaCyc_GCKD_2013_MONOMER | -
MNXR63083_i | 3 H(+) + a reduced c-type cytochrome + nitric oxide <-> ferricytochrome c + hydroxylamine | intracellular | 1.7.2.- | - | -
MNXR62051_i | H2O + nitric oxide + ferricytochrome c <-> 2 H(+) + nitrite + a reduced c-type cytochrome | intracellular | 1.7.2.1 | MetaCyc_GCKD_1037_MONOMER | -
MNXR61914_i | 2 H2O + 4 ferricytochrome c <-> 4 a reduced c-type cytochrome + dioxygen | intracellular | 1.9.3.1 | MetaCyc_GCKD_3433_MONOMER or MetaCyc_GCKD_1991_MONOMER or MetaCyc_GCKD_2213_MONOMER or MetaCyc_GCKD_2852_MONOMER or MetaCyc_GCKD_3005_MONOMER or MetaCyc_GCKD_2003_MONOMER or MetaCyc_GCKD_3432_MONOMER | -
MNXR62554_i | H2O + 2 ferricytochrome c + dinitrogen <-> 2 H(+) + 2 a reduced c-type cytochrome + dinitrogen oxide | intracellular | 1.7.2.4 | - | -
MNXR22215_i | 2 Fe(2+) + 2 dioxygen <-> 2 Fe(3+) + 2 superoxide | intracellular | - | - | -
MNXR62621_i | H(+) + Fe(2+) + hydrogen peroxide <-> Fe(3+) + H2O + hydroxyl | intracellular | - | - | -
MNXR62372_i | H(+) + 8-oxo-dGTP <-> dGTP(3-) + hydroxyl | intracellular | - | - | -
MNXR62371_i | H(+) + 8-oxo-GTP <-> GTP + hydroxyl | intracellular | - | - | -
MNXR4893_i: superoxide:superoxide oxidoreductase | 2 H(+) + 2 superoxide <-> hydrogen peroxide + dioxygen | intracellular | 1.15.1.1 | MetaCyc_GCKD_2590_MONOMER or MetaCyc_GCKD_3294_MONOMER | -
MNXR26753_i | 2 plastoquinol-9 + dioxygen <-> 2 plastoquinone-9 + 2 H2O + 4 hnu | intracellular | 1.10.3.9 | MetaCyc_GCKD_1948_MONOMER | -
MNXR22015_i | plastoquinol-9 + 9,9',15-tri-cis-zeta-carotene <-> plastoquinone-9 + 15,9'-di-cis-phytofluene | intracellular | 1.3.5.5 | MetaCyc_GCKD_1384_MONOMER or MetaCyc_GCKD_1711_MONOMER | -
MNXR22014_i | plastoquinol-9 + 15,9'-di-cis-phytofluene <-> plastoquinone-9 + 15-cis-phytoene | intracellular | 1.3.5.5 | MetaCyc_GCKD_1384_MONOMER or MetaCyc_GCKD_1711_MONOMER | -
MNXR21412_i | 2 plastoquinol-9 + 9,9',15-tri-cis-zeta-carotene <-> 2 plastoquinone-9 + 15-cis-phytoene | intracellular | 1.3.5.5 | MetaCyc_GCKD_1384_MONOMER or MetaCyc_GCKD_1711_MONOMER | -
MNXR62927_i | 2 trans,trans,cis-Geranylgeranyl diphosphate <-> 2 diphosphate(3-) + 15-cis-phytoene | intracellular | 2.5.1.32 | MetaCyc_GCKD_278_MONOMER or MetaCyc_GCKD_921_MONOMER | -
MNXR20824_i | H2O + GTP <-> H(+) + diphosphate(3-) + 7,8-dihydro-D-neopterin 2',3'-cyclic phosphate(1-) + formate | intracellular | 3.5.4.n2 | MetaCyc_GCKD_1609_MONOMER | -
MNXR22084_i | H2O + 7,8-dihydro-D-neopterin 2',3'-cyclic phosphate(1-) <-> H(+) + 7,8-dihydroneopterin 2'-phosphate | intracellular | - | - | -
MNXR22085_i | phosphate + 7,8-dihydroneopterin <-> 7,8-dihydroneopterin 2'-phosphate + H2O | intracellular | 3.6.1.- | - | -
MNXR1579_i | H2O + 7,8-dihydro-D-neopterin 2',3'-cyclic phosphate(1-) <-> H(+) + 7,8-dihydroneopterin 3'-phosphate(2-) | intracellular | - | - | -
MNXR55423_i: R09094 | H(+) + formate <-> CO(2) + H2 | intracellular | - | MetaCyc_GCKD_190_MONOMER | -
MNXR63219_i | H(+) + a 2(R)-hydroperoxy fatty acid <-> CO(2) + H2O + fatty aldehyde | intracellular | - | - | -
MNXR37414_i | H(+) + a pimelyl-[acp] + L-alanine zwitterion <-> 8-amino-7-oxononanoic acid zwitterion + CO(2) + holo-[acyl-carrier protein] | intracellular | 2.3.1.47 | MetaCyc_GCKD_2339_MONOMER | -
MNXR55114_i | H(+) + 5-phosphoribosyl diphosphate + 4-aminobenzoate <-> diphosphate(3-) + CO(2) + 4-(β-D-ribofuranosyl)aminobenzene-5'-phosphate | intracellular | 2.4.2.- | MetaCyc_GCKD_1372_MONOMER | -
MNXR7076_i | H(+) + (3E)-5-oxopent-3-ene-1,2,5-tricarboxylate <-> CO(2) + 2-oxohept-3-enedioate | intracellular | 4.1.1.68 | MetaCyc_GCKD_2430_MONOMER or MetaCyc_GCKD_3472_MONOMER | -
MNXR62018_i | H(+) + malonyl-CoA <-> CO(2) + acetyl-CoA(4-) | intracellular | 4.1.1.9 | MetaCyc_GCKD_3392_MONOMER | -
MNXR61984_i | H2O + acetyl-CoA(4-) + acetoacetyl-CoA <-> H(+) + CoA + (3S)-3-hydroxy-3-methylglutaryl-CoA(5-) | intracellular | 2.3.3.10 | MetaCyc_GCKD_1767_MONOMER | -
MNXR62627_i | CoA + 3-oxohexanoyl-CoA <-> acetyl-CoA(4-) + butanoyl-CoA | intracellular | 2.3.1.16 | MetaCyc_GCKD_754_MONOMER | -
MNXR22325_i | CoA + 3,22-dioxochol-4-en-24-oyl-CoA <-> acetyl-CoA(4-) + 3-oxo-23,24-bisnorchol-4-en-22-oyl-CoA | intracellular | 2.3.1.16 | MetaCyc_GCKD_754_MONOMER | -
MNXR61995_i | CoA + 3-oxo-fatty acyl-CoA(4-) <-> acetyl-CoA(4-) + a 2,3,4-saturated fatty acyl CoA | intracellular | 2.3.1.16 | MetaCyc_GCKD_754_MONOMER | -
MNXR61857_i | an oxidized electron-transfer flavoprotein + a 2,3,4-saturated fatty acyl CoA <-> a reduced electron-transfer flavoprotein + a trans-2-enoyl-CoA | intracellular | 1.3.8.- | MetaCyc_GCKD_1143_MONOMER or MetaCyc_GCKD_2108_MONOMER or MetaCyc_GCKD_2124_MONOMER or MetaCyc_GCKD_2200_MONOMER or MetaCyc_GCKD_2965_MONOMER or MetaCyc_GCKD_3165_MONOMER | -
MNXR36760_i | an oxidized electron-transfer flavoprotein + 2-methylbutanoyl-CoA <-> a reduced electron-transfer flavoprotein + 2-methylbut-2-enoyl-CoA | intracellular | 1.3.8.5 | - | -
MNXR63112_i | an oxidized electron-transfer flavoprotein + decanoyl-CoA <-> a reduced electron-transfer flavoprotein + trans-dec-2-enoyl-CoA | intracellular | 1.3.8.7 | MetaCyc_GCKD_1143_MONOMER or MetaCyc_GCKD_2108_MONOMER or MetaCyc_GCKD_2124_MONOMER or MetaCyc_GCKD_2200_MONOMER or MetaCyc_GCKD_2965_MONOMER or MetaCyc_GCKD_3165_MONOMER | -
MNXR62459_i | an oxidized electron-transfer flavoprotein + a medium-chain 2,3,4-saturated fatty acyl CoA <-> a reduced electron-transfer flavoprotein + a medium-chain trans-2,3-dehydroacyl-CoA | intracellular | 1.3.8.7 | MetaCyc_GCKD_1143_MONOMER or MetaCyc_GCKD_2108_MONOMER or MetaCyc_GCKD_2124_MONOMER or MetaCyc_GCKD_2200_MONOMER or MetaCyc_GCKD_2965_MONOMER or MetaCyc_GCKD_3165_MONOMER | -
MNXR20180_i | crotonoyl-CoA(4-) + a reduced electron-transfer flavoprotein <-> an oxidized electron-transfer flavoprotein + butanoyl-CoA | intracellular | 1.3.8.1 | - | -
MNXR22911_i | H2O + a trans-2-enoyl-CoA <-> a (3R)-3-hydroxyacyl-CoA | intracellular | 4.2.1.119 | MetaCyc_GCKD_1183_MONOMER or MetaCyc_GCKD_2588_MONOMER | -
MNXR22956_i | a cis-2-enoyl-CoA + H2O <-> a (3R)-3-hydroxyacyl-CoA | intracellular | 4.2.1.17 | MetaCyc_GCKD_1183_MONOMER or MetaCyc_GCKD_2588_MONOMER | -
MNXR63113_i | CoA + 3-oxodecanoyl-CoA <-> acetyl-CoA(4-) + octanoyl-CoA(4-) | intracellular | 2.3.1.16 | - | -
MNXR21332_i | CoA + 4-hydroxybenzoyl-acetyl-CoA <-> acetyl-CoA(4-) + 4-hydroxybenzoyl-CoA(4-) | intracellular | 2.3.1.16 | MetaCyc_GCKD_754_MONOMER or MetaCyc_GCKD_2865_MONOMER | -
MNXR61851_i | CoA + acetoacetyl-CoA <-> 2 acetyl-CoA(4-) | intracellular | 2.3.1.9 | MetaCyc_GCKD_2865_MONOMER | -
MNXR55229_i | 3 H(+) + acetyl-CoA(4-) + 3-hydroxyadipyl-CoA <-> CoA + 2-[(1R,6S)-1,6-dihydroxycyclohexa-2,4-dien-1-yl]acetyl-coA + 2 H2O | intracellular | - | MetaCyc_GCKD_1183_MONOMER or MetaCyc_GCKD_2588_MONOMER | -
MNXR35737_i: Acyl-CoA:beta-D-galactoside 6-acetyltransferase | CoA + 6-O-acetyl-beta-D-galactoside <-> acetyl-CoA(4-) + a beta-D-galactoside | intracellular | 2.3.1.18 | MetaCyc_GCKD_2362_MONOMER | -
MNXR61978_i | acetyl-CoA(4-) + MNXM94345_i <-> an acetylated histone + CoA | intracellular | 2.3.1.48 | MetaCyc_GCKD_2235_MONOMER | -
MNXR24111_i | CoA + a [pyruvate dehydrogenase E2 protein] N6-S-acetyldihydrolipoyl-L-lysine <-> a [pyruvate dehydrogenase E2 protein] N6-dihydrolipoyl-L-lysine + acetyl-CoA(4-) | intracellular | 2.3.1.12 | - | -
MNXR24110_i | H(+) + NADH(2-) + a [pyruvate dehydrogenase E2 protein] N6-lipoyl-L-lysine <-> a [pyruvate dehydrogenase E2 protein] N6-dihydrolipoyl-L-lysine + NAD(+) | intracellular | 1.8.1.4 | - | -
MNXR19554_i | H2O + nicotinamide + ADP ribose 1'',2''-cyclic phosphate + an uncharged tRNA <-> NAD(+) + a 2'-phospho-[ligated tRNA] | intracellular | 2.7.1.160 | - | -
MNXR21892_i | diphosphate(3-) + AMP + a 2'-phospho-[ligated tRNA] <-> a 5' half-tRNA molecule with a 2',3' cyclic phosphate on its 3' end + ATP + a 3' half-tRNA molecule with a hydroxyl on its 5' end | intracellular | 6.5.1.- | - | -
MNXR19678_i | a polycistronic tRNA precursor <-> a 5' half-tRNA molecule with a 2',3' cyclic phosphate on its 3' end + a tRNA intron + a 3' half-tRNA molecule with a hydroxyl on its 5' end | intracellular | 3.1.27.9 | MetaCyc_GCKD_683_MONOMER | -
MNXR24190_i | a 3' half-tRNA molecule with a hydroxyl on its 5' end <-> a ligated tRNA | intracellular | 6.5.1.- | MetaCyc_GCKD_1262_MONOMER | -
MNXR20704_i | H2O + octanal + NAD(+) <-> 2 H(+) + NADH(2-) + octanoate | intracellular | 1.2.1.3 | MetaCyc_GCKD_2388_MONOMER | -
MNXR32040_i: (S)-3-methyl-2-oxopentanoate:NAD+ 2-oxidoreductase (CoA-methylbutanoylating) | CoA + (S)-3-methyl-2-oxovalerate + NAD(+) <-> NADH(2-) + CO(2) + 2-methylbutanoyl-CoA | intracellular | 1.2.1.-, 1.2.1.25 | MetaCyc_GCKD_1006_MONOMER | -
MNXR37192_i | 2-methylbutanoyl-CoA + an [apo BCAA dehydrogenase E2 protein] N6-dihydrolipoyl-L-lysine <-> [lipoamide acyltransferase] N6-S-[2-methylbutanoyl]dihydrolipoyl-L-lysine + CoA | intracellular | 2.3.1.168 | - | -
MNXR20554_i | (S)-3-methyl-2-oxovalerate + an [apo BCAA dehydrogenase E2 protein] N6-lipoyl-L-lysine <-> [lipoamide acyltransferase] N6-S-[2-methylbutanoyl]dihydrolipoyl-L-lysine + CO(2) | intracellular | 1.2.4.4 | MetaCyc_GCKD_693_MONOMER | -
MNXR62640_i | 2 H(+) + 2-Methyl-4-amino-5-hydroxymethylpyrimidine diphosphate + 2-(2-carboxy-4-methylthiazol-5-yl)ethyl phosphate <-> diphosphate(3-) + CO(2) + thiamine(1+) monophosphate(2-) | intracellular | 2.5.1.3 | MetaCyc_GCKD_405_MONOMER | -
MNXR62641_i | 2 H(+) + 2-Methyl-4-amino-5-hydroxymethylpyrimidine diphosphate + (R,Z)- 2-(2-carboxy-4-methylthiazol-5(2H)-ylidene)ethyl phosphate <-> diphosphate(3-) + CO(2) + thiamine(1+) monophosphate(2-) | intracellular | 2.5.1.3 | MetaCyc_GCKD_405_MONOMER | -
MNXR64061_i | H(+) + 2-carboxyl-cerotoyl-CoA <-> hexacosanoyl-CoA + CO(2) | intracellular | 6.4.1.3 | MetaCyc_GCKD_2969_MONOMER | -
MNXR55224_i | H(+) + 1,4-dihydroxy-2-naphthoate + all-trans-Octaprenyl diphosphate <-> diphosphate(3-) + CO(2) + 2-demethylmenaquinol-8 | intracellular | 2.5.1.74 | MetaCyc_GCKD_2295_MONOMER | -
MNXR3069_i | D-threo-isocitrate(3-) + NADP(+) <-> CO(2) + 2-oxoglutarate + NADPH | intracellular | 1.1.1.42 | MetaCyc_GCKD_1531_MONOMER | -
MNXR19607_i | 2 H(+) + a [2-oxoglutarate dehydrogenase E2 protein] N6-lipoyl-L-lysine + 2-oxoglutarate <-> a [2-oxoglutarate dehydrogenase E2 protein] N6-S-succinyldihydrolipoyl-L-lysine + CO(2) | intracellular | 1.2.4.2 | - | -
MNXR63852_i | H(+) + a [2-oxoglutarate dehydrogenase E2 protein] N6-dihydrolipoyl-L-lysine + succinyl-CoA <-> CoA + a [2-oxoglutarate dehydrogenase E2 protein] N6-S-succinyldihydrolipoyl-L-lysine | intracellular | 2.3.1.61 | - | -
MNXR24112_i | H(+) + pyruvate + a [pyruvate dehydrogenase E2 protein] N6-lipoyl-L-lysine <-> CO(2) + a [pyruvate dehydrogenase E2 protein] N6-S-acetyldihydrolipoyl-L-lysine | intracellular | 1.2.4.1 | MetaCyc_GCKD_691_MONOMER | -
MNXR62612_i | Thiamine diphosphate + a [pyruvate dehydrogenase E2 protein] N6-S-acetyldihydrolipoyl-L-lysine <-> a [pyruvate dehydrogenase E2 protein] N6-lipoyl-L-lysine + 2-Hydroxyethyl-ThPP | intracellular | - | MetaCyc_GCKD_691_MONOMER | -
MNXR56370_i: 2-Acetolactate pyruvate-lyase (carboxylating) | pyruvate + 2-Hydroxyethyl-ThPP <-> H(+) + 2-acetyllactate + Thiamine diphosphate | intracellular | 2.2.1.6 | HMUK_RS01505 [Hmuk_0325] or ilvB [Hmuk_2652] or ilvN [Hmuk_2653] | -
MNXR20389_i | glycine + a [glycine-cleavage complex H protein] N6-lipoyl-L-lysine <-> a [glycine-cleavage complex H protein] N6-aminomethyldihydrolipoyl-L-lysine + CO(2) | intracellular | 1.4.4.2 | MetaCyc_GCKD_1923_MONOMER or MetaCyc_GCKD_1926_MONOMER | -
MNXR57146_i: CTP:N-acylneuraminate cytidylyltransferase | diphosphate(3-) + CMP-N-acyl-beta-neuraminate <-> N-acylneuraminate + CTP(3-) | intracellular | 2.7.7.43 | MetaCyc_GCKD_1492_MONOMER | -
MNXR63849_i | H(+) + diphosphate(3-) + CMP-N-acetyl-beta-neuraminate <-> CTP(3-) + N-acetylneuraminate | intracellular | 2.7.7.43 | MetaCyc_GCKD_1492_MONOMER | -
MNXR24844_i | ATP + a tRNA precursor + 2 CTP(3-) <-> 3 diphosphate(3-) + a tRNA containing a 3' CCA end | intracellular | 2.7.7.72 | MetaCyc_GCKD_571_MONOMER | -
MNXR14612_i | diphosphate(3-) + RNA <-> RNA + ribonucleoside triphosphate | intracellular | 2.7.7.48, 2.7.7.6 | MetaCyc_GCKD_13_MONOMER or MetaCyc_GCKD_517_MONOMER or MetaCyc_GCKD_518_MONOMER or MetaCyc_GCKD_520_MONOMER or MetaCyc_GCKD_745_MONOMER or MetaCyc_GCKD_746_MONOMER or MetaCyc_GCKD_2649_MONOMER or MetaCyc_GCKD_2727_MONOMER or MetaCyc_GCKD_3146_MONOMER | -
MNXR61660_i | RNA + H2O <-> a 3' phosphooligonucleotide + nucleoside 3'-phosphate | intracellular | 3.1.27.1, 3.1.27.5 | MetaCyc_GCKD_274_MONOMER | -
MNXR8314_i: ATP:nucleoside-diphosphate phosphotransferase | H(+) + ATP + ribonucleoside diphosphate <-> ribonucleoside triphosphate + ADP | intracellular | 2.7.4.6 | MetaCyc_GCKD_2676_MONOMER | -
MNXR7456_i: 2'-Deoxyribonucleoside triphosphate:oxydized-thioredoxin 2'-oxidoreductase | thioredoxin + ribonucleoside triphosphate <-> thioredoxin disulfide + H2O + 2'-deoxyribonucleoside triphosphate | intracellular | 1.17.4.2 | MetaCyc_GCKD_3410_MONOMER | -
MNXR59141_i: Deoxynucleoside triphosphate:DNA deoxynucleotidyltransferase | 2'-deoxyribonucleoside triphosphate + DNA <-> diphosphate(3-) + DNA | intracellular | 2.7.7.31, 2.7.7.49, 2.7.7.7 | MetaCyc_GCKD_781_MONOMER or MetaCyc_GCKD_835_MONOMER or MetaCyc_GCKD_2415_MONOMER | -
MNXR61655_i | H2O + a RNA-DNA hybrid <-> DNA + a nucleoside monophosphate | intracellular | 3.1.26.4 | MetaCyc_GCKD_2931_MONOMER or MetaCyc_GCKD_3123_MONOMER or MetaCyc_GCKD_1347_MONOMER | -
MNXR36848_i | a nucleoside monophosphate <-> RNase II degradation substrate mRNA | intracellular | 3.1.13.1 | MetaCyc_GCKD_274_MONOMER | -
MNXR38004_i | a nucleoside monophosphate <-> mutated tRNA | intracellular | 3.1.13.1 | MetaCyc_GCKD_274_MONOMER | -
MNXR37998_i | a tRNA precursor with a 5' extension and a long 3' trailer <-> a tRNA precursor with a 5' extension and a short 3' extension + a nucleoside monophosphate | intracellular | 3.1.13.1 | MetaCyc_GCKD_274_MONOMER | -
MNXR19665_i | a tRNA precursor with a 5' extension and a short 3' extension <-> a single-stranded RNA + a tRNA precursor with a short 3' extension | intracellular | 3.1.26.5 | MetaCyc_GCKD_1867_MONOMER or MetaCyc_GCKD_2031_MONOMER or MetaCyc_GCKD_2445_MONOMER | -
MNXR24308_i | a tRNA precursor with a 5' extension <-> a single-stranded RNA + an uncharged tRNA | intracellular | 3.1.26.5 | MetaCyc_GCKD_1867_MONOMER or MetaCyc_GCKD_2031_MONOMER or MetaCyc_GCKD_2445_MONOMER | -
MNXR37944_i | a tRNA precursor with a 5' extension and a long 3' trailer <-> a tRNA precursor with a 5' extension + a nucleoside monophosphate | intracellular | 3.1.13.1 | MetaCyc_GCKD_274_MONOMER | -
MNXR62054_i | H2O + a dinucleotide (nucleic acid) <-> 2 H(+) + 2 a nucleoside monophosphate | intracellular | 3.6.1.9 | MetaCyc_GCKD_3118_MONOMER | -
MNXR61647_i | H2O + DNA <-> a 5'-phospho terminated DNA + a 3'-hydroxy terminated DNA | intracellular | 3.1.21.7 | MetaCyc_GCKD_3023_MONOMER | -
MNXR63860_i | H(+) + MoO2-molybdopterin cofactor + GTP <-> diphosphate(3-) + Mo(VI)-molybdopterin guanine dinucleotide | intracellular | 2.7.7.77 | MetaCyc_GCKD_3021_MONOMER | -
MNXR4373_i: diphosphate phosphohydrolase | H(+) + 2 phosphate <-> diphosphate(3-) + H2O | intracellular | 3.6.1.1 | MetaCyc_GCKD_3120_MONOMER | -
MNXR60567_i: geranylgeranyl-diphosphate:geranylgeranyl-diphosphate geranylgeranyltransferase | 2 Geranylgeranyl diphosphate <-> 2 diphosphate(3-) + all-trans-phytoene | intracellular | 2.5.1.-, 2.5.1.99 | MetaCyc_GCKD_278_MONOMER or MetaCyc_GCKD_921_MONOMER | -
MNXR20176_i | a biotinylated [BCCP monomer] + diphosphate(3-) + AMP <-> a [biotin-carboxyl-carrier protein monomer] + ATP + biotin | intracellular | 6.3.4.15 | MetaCyc_GCKD_189_MONOMER or MetaCyc_GCKD_2626_MONOMER | -
MNXR49040_i | H(+) + biotin + 2 5'-deoxyadenosine + 2 L-methionine zwitterion + an unsulfurated sulfur acceptor <-> dethiobiotin(1-) + 2 S-adenosyl-L-methionine + S-sulfanyl-[acceptor] | intracellular | 2.8.1.6 | MetaCyc_GCKD_2341_MONOMER | -
MNXR49618_i | an L-cysteine desulfurase + S-sulfanyl-[acceptor] <-> an [L-cysteine desulfurase]-S-sulfanyl-L-cysteine + a sulfur acceptor | intracellular | - | MetaCyc_GCKD_1266_MONOMER | -
MNXR24160_i | L-cysteine zwitterion + an L-cysteine desulfurase <-> L-alanine zwitterion + an [L-cysteine desulfurase]-S-sulfanyl-L-cysteine | intracellular | 2.8.1.7 | MetaCyc_GCKD_1266_MONOMER | -
MNXR62633_i | H(+) + L-cysteine zwitterion + a sulfur acceptor <-> L-alanine zwitterion + S-sulfanyl-[acceptor] | intracellular | 2.8.1.7 | MetaCyc_GCKD_1266_MONOMER | -
MNXR49832_i | L-cysteine zwitterion + a [ThiI sulfur-carrier protein]-L-cysteine <-> a [ThiI sulfur-carrier protein]-S-sulfanylcysteine + L-alanine zwitterion | intracellular | 2.8.1.7 | MetaCyc_GCKD_1266_MONOMER | -
MNXR17541_i | H(+) + S-adenosyl-L-homocysteine + cobalt-precorrin-7 <-> S-adenosyl-L-methionine + cobalt-precorrin-6B | intracellular | 2.1.1.- | - | -
MNXR1262_i | H(+) + cobalt-precorrin-6A + NADPH <-> cobalt-precorrin-6B + NADP(+) | intracellular | - | - | -
MNXR63284_i | H(+) + NADPH + acetoacetyl-CoA <-> (R)-3-hydroxybutanoyl-CoA(4-) + NADP(+) | intracellular | 1.1.1.36 | MetaCyc_GCKD_1013_MONOMER | -
RXN-14014 | (S)-2,3,4,5-tetrahydrodipicolinate(2-) + NADP(+) + H2O <-> (4S)-4-hydroxy-2,3,4,5-tetrahydro-(2S)-dipicolinate + NADPH + H(+) | intracellular | - | MetaCyc_GCKD_3227_MONOMER | -
MNXR32099_i | H(+) + NADPH + precorrin-6A <-> NADP(+) + precorrin-6B | intracellular | 1.3.1.54 | - | -
MNXR24381_i | a (1'-hydroxy-3',5'-dioxo-2'-(3''-oxobutanoyl)cyclohexyl)-3,5-dioxohexanethioate-[PKS-acp] + NADPH <-> a (1',5'-dihydroxy-3'-oxo-2'-(3''-oxobutanoyl)cyclohexyl)-3,5-dioxohexanethioate-[PKS-acp] + NADP(+) | intracellular | 1.3.1.- | MetaCyc_GCKD_3468_MONOMER or MetaCyc_GCKD_9_MONOMER or MetaCyc_GCKD_105_MONOMER or MetaCyc_GCKD_147_MONOMER or MetaCyc_GCKD_265_MONOMER or MetaCyc_GCKD_442_MONOMER or MetaCyc_GCKD_655_MONOMER or MetaCyc_GCKD_1089_MONOMER or MetaCyc_GCKD_1188_MONOMER or MetaCyc_GCKD_1191_MONOMER or MetaCyc_GCKD_1513_MONOMER or MetaCyc_GCKD_2761_MONOMER or MetaCyc_GCKD_2903_MONOMER or MetaCyc_GCKD_3105_MONOMER or MetaCyc_GCKD_3130_MONOMER | -
MNXR55299_i | H(+) + NADPH + 2,5-diamino-4-hydroxy-6-(5-phosphonatoribosylamino)pyrimidine(3-) <-> NADP(+) + 2,5-diamino-6-(5-phospho-D-ribitylamino)pyrimidin-4(3H)-one | intracellular | 1.1.1.302 | MetaCyc_GCKD_2464_MONOMER | -
RXN-14023 | glycolaldehyde + H(+) + NADPH <-> ethylene glycol + NADP(+) | intracellular | - | MetaCyc_GCKD_2388_MONOMER | -
MNXR62516_i | H(+) + H(+) + apo-4'-lycopenoate + NADPH <-> apo-4'-lycopenal + H2O + NADP(+) | intracellular | 1.2.1.- | MetaCyc_GCKD_2388_MONOMER | -
MNXR3146_i | H(+) + (S)-2-hydroxy-2-ethyl-3-oxobutanoate + NADPH <-> (2R,3R)-2,3-dihydroxy-3-methylpentanoate + NADP(+) | intracellular | 1.1.1.86 | MetaCyc_GCKD_2708_MONOMER | -
MNXR2261_i: reduced-riboflavin:NADP+ oxidoreductase | 2 H(+) + riboflavin + NADPH <-> H(+) + reduced riboflavin + NADP(+) | intracellular | 1.5.1.30, 1.5.1.41 | MetaCyc_GCKD_1171_MONOMER or MetaCyc_GCKD_2242_MONOMER | -
MNXR9218_i | 2 H(+) + S-adenosyl-L-homocysteine + cobalt-precorrin-6A <-> S-adenosyl-L-methionine + cobalt-precorrin-5B | intracellular | 2.1.1.195 | - | -
MNXR9226_i | H2O + cobalt-precorrin-5A <-> H(+) + cobalt-precorrin-5B + acetaldehyde | intracellular | 3.7.1.12 | MetaCyc_GCKD_1902_MONOMER | -
MNXR62271_i | ethanol + L-glutamine residue <-> an ubiquinol + acetaldehyde | intracellular | 1.1.5.5 | MetaCyc_GCKD_1426_MONOMER | -
MNXR63984_i | H(+) + an ubiquinol + (S)-1-pyrroline-5-carboxylate <-> L-proline + L-glutamine residue | intracellular | - | MetaCyc_GCKD_1130_MONOMER | -
MNXR63906_i | 4 H(+) + 2 H2O + 2 L-glutamine residue <-> 4 H(+) + 2 an ubiquinol + dioxygen | intracellular | 1.10.3.- | MetaCyc_GCKD_1917_MONOMER or MetaCyc_GCKD_1918_MONOMER | -
MNXR62587_i | 5 H(+) + 2 H2O + 2 L-glutamine residue <-> 5 H(+) + 2 an ubiquinol + dioxygen | intracellular | 1.10.3.10, 1.10.3.11 | MetaCyc_GCKD_1917_MONOMER or MetaCyc_GCKD_1918_MONOMER | -
MNXR63948_i | (S)-dihydroorotate + L-glutamine residue <-> an ubiquinol + orotate | intracellular | 1.3.5.2, 1.3.99.11 | MetaCyc_GCKD_679_MONOMER | -
MNXR63940_i | nitrite + H2O + L-glutamine residue <-> an ubiquinol + nitrate | intracellular | 1.7.99.4 | MetaCyc_GCKD_3324_MONOMER | -
MNXR64189_i | succinate(2-) + L-glutamine residue <-> an ubiquinol + fumarate(2-) | intracellular | 1.3.5.1 | MetaCyc_GCKD_2116_MONOMER or MetaCyc_GCKD_2117_MONOMER | -
MNXR63900_i | L-glutamine residue + sn-glycerol 3-phosphate(2-) <-> an ubiquinol + glycerone phosphate | intracellular | 1.1.5.3 | MetaCyc_GCKD_2564_MONOMER or MetaCyc_GCKD_2566_MONOMER | -
MNXR62045_i | 5 H(+) + NADH(2-) + L-glutamine residue <-> 4 H(+) + an ubiquinol + NAD(+) | intracellular | 1.6.5.3 | MetaCyc_GCKD_1948_MONOMER or MetaCyc_GCKD_1953_MONOMER or MetaCyc_GCKD_1955_MONOMER | -
MNXR63912_i | H(+) + NADH(2-) + L-glutamine residue <-> an ubiquinol + NAD(+) | intracellular | 1.6.5.3, 1.6.5.9 | MetaCyc_GCKD_1948_MONOMER or MetaCyc_GCKD_1953_MONOMER | -
MNXR2968_i: L-Histidinol:NAD+ oxidoreductase | 3 H(+) + 2 NADH(2-) + L-histidine zwitterion <-> L-histidinol(1+) + H2O + 2 NAD(+) | intracellular | 1.1.1.23 | MetaCyc_GCKD_2498_MONOMER | -
MNXR61473_i | H(+) + NADH(2-) + a [lipoyl-carrier protein] N6-lipoyl-L-lysine <-> a [lipoyl-carrier protein] N6-dihydrolipoyl-L-lysine + NAD(+) | intracellular | 1.8.1.4 | MetaCyc_GCKD_1006_MONOMER | -
MNXR22917_i | H(+) + NADH(2-) + a [2-oxoglutarate dehydrogenase E2 protein] N6-lipoyl-L-lysine <-> a [2-oxoglutarate dehydrogenase E2 protein] N6-dihydrolipoyl-L-lysine + NAD(+) | intracellular | 1.8.1.4 | - | -
MNXR22918_i | H(+) + NADH(2-) + an [apo BCAA dehydrogenase E2 protein] N6-lipoyl-L-lysine <-> an [apo BCAA dehydrogenase E2 protein] N6-dihydrolipoyl-L-lysine + NAD(+) | intracellular | 1.8.1.4 | - | -
MNXR55516_i | Ubiquinone-8 + sn-glycerol 3-phosphate(2-) <-> ubiquinol-8 + glycerone phosphate | intracellular | 1.1.5.3, 1.1.99.5 | MetaCyc_GCKD_2564_MONOMER or MetaCyc_GCKD_2566_MONOMER or MetaCyc_GCKD_2565_MONOMER | -
MNXR49865_i | glycerone phosphate + an electron-transfer-related quinol <-> an electron-transfer-related quinone + sn-glycerol 3-phosphate(2-) | intracellular | 1.1.5.3 | MetaCyc_GCKD_2564_MONOMER or MetaCyc_GCKD_2566_MONOMER or MetaCyc_GCKD_2565_MONOMER | -
MNXR22505_i | L-canavanine + fumarate(2-) <-> canavaninosuccinate | intracellular | 4.3.2.1 | MetaCyc_GCKD_788_MONOMER | -
MNXR52112_i | succinate(2-) + a menaquinone <-> a menaquinol + fumarate(2-) | intracellular | 1.3.5.4 | MetaCyc_GCKD_2119_MONOMER | -
MNXR52452_i | a menaquinol + oxaloacetate <-> a menaquinone + (S)-malate | intracellular | 1.1.5.4 | - | -
MNXR37177_i | a quinone + (S)-malate <-> a quinol + oxaloacetate | intracellular | 1.1.5.4 | MetaCyc_GCKD_821_MONOMER | -
MNXR1171_i: citrate oxaloacetate-lyase (forming acetate from the pro-S carboxymethyl group of citrate) | citrate <-> acetate + oxaloacetate | intracellular | 4.1.3.6 | citE [Hmuk_2984] or HMUK_RS15095 [Hmuk_3115] or citZ [Hmuk_0837] or MetaCyc_GCKD_3172_MONOMER | -
MNXR15807_i: O3-acetyl-L-serine:thiosulfate 2-amino-2-carboxyethyltransferase (reducing, L-cysteine-forming) | H(+) + thioredoxin + trioxidosulfanidosulfate(1-) + O-acetyl-L-serine zwitterion <-> thioredoxin disulfide + acetate + L-cysteine zwitterion + HSO(3)(-) | intracellular | 2.5.1.47, 2.5.1.49, 4.2.99.8 | cysK [Hmuk_1337] or HMUK_RS11135 [Hmuk_2310] or HMUK_RS03900 [Hmuk_0819] or HMUK_RS05230 [Hmuk_1096] | -
MNXR585_i: O-acetyl-L-homoserine:methanethiol 3-amino-3-carboxypropyltransferase | H(+) + acetate + L-methionine zwitterion <-> methanethiol + O-acetyl-L-homoserine zwitterion | intracellular | 2.5.1.49, 4.2.99.10 | MetaCyc_GCKD_2721_MONOMER or MetaCyc_GCKD_837_MONOMER or MetaCyc_GCKD_1119_MONOMER | -
MNXR15376_i: O3-Acetyl-L-serine acetate-lyase (adding hydrogen sulfide) | 2 H(+) + acetate + L-selenocysteine zwitterion <-> H(+) + O-acetyl-L-serine zwitterion + hydrogen selenide | intracellular | 2.5.1.47 | MetaCyc_GCKD_1361_MONOMER | -
MNXR20229_i | citrate + a [citrate-lyase] (acetyl form) <-> a [citrate-lyase] (citryl form) + acetate | intracellular | 2.8.3.10 | MetaCyc_GCKD_3172_MONOMER | -
MNXR20228_i | oxaloacetate + a [citrate-lyase] (acetyl form) <-> a [citrate-lyase] (citryl form) | intracellular | 4.1.3.34 | MetaCyc_GCKD_3172_MONOMER | -
MNXR21031_i | (5-hydroxyindol-3-yl)acetaldehyde + L-cysteine zwitterion <-> 5-hydroxyindole thiazolidine carboxylate + H2O | intracellular | - | - | -